# Cardiolipin Biosynthesis CL(10:0/i-15:0/i-20:0/22:0) (SMP0181632, PW183324)

Organism: Homo sapiens
Category: Metabolic

## Description
Cardiolipin (CL) is an important component of the inner mitochondrial membrane where it constitutes about 20% of the total lipid composition. It is essential for the optimal function of numerous enzymes that are involved in mitochondrial energy metabolism (Wikipedia). Cardiolipin biosynthesis occurs mainly in the mitochondria, but there also exists an alternative synthesis route for CDP-diacylglycerol that takes place in the endoplasmic reticulum. This second route may supplement this pathway. All membrane-localized enzymes are coloured dark green in the image. First, dihydroxyacetone phosphate (or glycerone phosphate) from glycolysis is used by the cytosolic enzyme glycerol-3-phosphate dehydrogenase [NAD(+)] to synthesize sn-glycerol 3-phosphate. Second, the mitochondrial outer membrane enzyme glycerol-3-phosphate acyltransferase esterifies an acyl-group to the sn-1 position of sn-glycerol 3-phosphate to form 1-acyl-sn-glycerol 3-phosphate (lysophosphatidic acid or LPA). Third, the enzyme 1-acyl-sn-glycerol-3-phosphate acyltransferase converts LPA into phosphatidic acid (PA or 1,2-diacyl-sn-glycerol 3-phosphate) by esterifying an acyl-group to the sn-2 position of the glycerol backbone. PA is then transferred to the inner mitochondrial membrane to continue cardiolipin synthesis. Fourth, magnesium-dependent phosphatidate cytidylyltransferase catalyzes the conversion of PA into CDP-diacylglycerol. Fifth, CDP-diacylglycerol--glycerol-3-phosphate 3-phosphatidyltransferase synthesizes phosphatidylglycerophosphate (PGP). Sixth, phosphatidylglycerophosphatase and protein-tyrosine phosphatase dephosphorylates PGP to form phosphatidylglycerol (PG). Last, cardiolipin synthase catalyzes the synthesis of cardiolipin by transferring a phosphatidyl group from a second CDP-diacylglycerol to PG. It requires a divalent metal cation cofactor.

## References
PMID 16678169, PMID 21173190, PMID 22409430, PMID 18238778, PMID 16460752, PMID 24549054, PMID 7772607, PMID 14702039, PMID 17974005